Glyoxylate and dicarboxylate metabolism in Salmonella enterica subsp enterica serovar Agona str 70 E 05
Subsystem of AGORA2 Salmonella enterica subsp enterica serovar Agona str 70 E 05, a genome-scale metabolic model of Salmonella enterica subsp enterica serovar Agona str 70 E 05, version 2.01. It holds 13 reactions and 36 genes.

1. 2-Hydroxy-3-oxoadipate glyoxylate-lyase (carboxylating)
   2-Hydroxy-3-oxoadipate + CO2 <=> 2-Oxoglutarate + glyoxylate + H+  (cytosol)
   Genes: SA70_RS01730

2. glyoxalate carboligase, EC 4.1.1.47
   2 glyoxylate + H+ => 2-Hydroxy-3-oxopropanoate + CO2  (cytosol)
   Genes: WP_001096868.1 or SA70_RS02120
   MetaNetX MNXR2736

3. hydroxypyruvate isomerase, EC 5.3.1.22
   3-hydroxypyruvate <=> 2-Hydroxy-3-oxopropanoate  (cytosol)
   Genes: SA70_RS02125 or WP_000943594.1 or SA70_RS03385
   MetaNetX MNXR3014

4. tartronate semialdehyde reductase irreversible
   2-Hydroxy-3-oxopropanoate + H+ + NADH => D-glycerate + NAD+  (cytosol)
   Genes: (SA70_RS08415 or WP_000765815.1 or WP_000178106.1 or SA70_RS02130) or (SA70_RS02130 or SA70_RS08415 or WP_000765815.1 or WP_000178106.1)

5. Glycerate Kinase, EC 2.7.1.165, 2.7.1.31
   ATP + D-glycerate => D-Glycerate 2-phosphate + ADP + H+  (cytosol)
   Genes: SA70_RS08775 or SA70_RS05680
   KEGG R08572; MetaNetX MNXR100329

6. tartronate semialdehyde reductase, NADP, EC 1.1.1.60
   2-Hydroxy-3-oxopropanoate + H+ + NADPH <=> D-glycerate + NADP+  (cytosol)
   Genes: (SA70_RS02130 or SA70_RS08415 or WP_000178106.1 or WP_000765815.1) or (SA70_RS02130 or SA70_RS08415 or WP_000178106.1 or WP_000765815.1)
   MetaNetX MNXR6034

7. Glyoxylate Oxidase
   glyoxylate + H2O + NAD+ => 2 H+ + NADH + oxalate(2-)  (cytosol)
   Genes: WP_000985847.1 or WP_001075642.1 or WP_000153505.1 or WP_001097674.1 or SA70_RS04540 or WP_000183988.1
   MetaNetX MNXR100304

8. Glyoxylate synthase, reversible, EC 2.3.3.9
   CoA + H+ + L-malate <=> Acetyl-CoA + glyoxylate + H2O  (cytosol)
   Genes: 1265672.3.2733_44.peg
   MetaNetX MNXR3388

9. formamidase, EC 3.5.1.49
   Formamide + H2O => Formate + Ammonium  (cytosol)

10. Formate Dehydrogenase, EC 1.2.1.2
   Formate + NAD+ => CO2 + NADH  (cytosol)
   Genes: SA70_RS11160 or SA70_RS11170 or SA70_RS11165 or (SA70_RS17550 or SA70_RS17545) or SA70_RS17535 or SA70_RS17540 or SA70_RS17555
   Rhea 15988; KEGG R00519; MetaNetX MNXR99475

11. lacaldehyde reductase (S-propane-1,2-diol forming), EC 1.1.1.77
   H+ + (S)-lactaldehyde + NADH <=> (S)-propane-1,2-diol + NAD+  (cytosol)
   Genes: (SA70_RS03715 or WP_000013562.1 or WP_000009261.1) or (WP_000013562.1 or SA70_RS03715 or WP_000009261.1)
   Rhea 15936; KEGG R02258; MetaNetX MNXR95714

12. Phosphoglycolate Phosphatase, EC 3.1.3.18
   2-phosphonatoglycolate(3-) + H2O => glycolate + phosphate  (cytosol)
   Genes: SA70_RS22735 or WP_000359652.1
   MetaNetX MNXR4193

13. L(+)-tartrate dehydratase, EC 4.2.1.32
   L-tartrate => H2O + Oxaloacetate  (cytosol)
   Genes: SA70_RS13485 or (SA70_RS24200 or SA70_RS13480 or SA70_RS01645)
   MetaNetX MNXR8544

Genes: SA70_RS01730, SA70_RS11160, SA70_RS11170, SA70_RS11165, SA70_RS17550, SA70_RS17545, SA70_RS17535, SA70_RS17540, SA70_RS17555, WP_001096868.1, SA70_RS02120, WP_000985847.1, WP_001075642.1, WP_000153505.1, WP_001097674.1, SA70_RS04540, WP_000183988.1, 1265672.3.2733_44.peg, SA70_RS08775, SA70_RS05680, SA70_RS02125, WP_000943594.1, SA70_RS03385, SA70_RS03715, WP_000013562.1, WP_000009261.1, SA70_RS22735, WP_000359652.1, SA70_RS13485, SA70_RS24200, SA70_RS13480, SA70_RS01645, SA70_RS08415, WP_000765815.1, WP_000178106.1, SA70_RS02130